Pathway: Nitrogen cycle - Citrobacter pasteurii
KEGG pathway cpar01310
Organism: Citrobacter pasteurii (Prokaryotes > Bacteria > Enterobacteria > Citrobacter)
Genes are placed on KEGG's reference pathway by orthology. The organism may not use every step.
Class: Pathway map

This map is essentially the same as map00910 Nitrogen metabolism, but an emphasis here is how chemical compounds are transformed as a biogeochemical cycle and how different microorganisms are involved in specific transformation processes represented by KEGG module M numbers. They include: nitrogen fixation of converting atmospheric nitrogen to ammonia by diazotrophs, such as Rhizobium and Klebsiella, nitrification or oxidation of ammonia to nitrite and nitrate by denitrifying bacteria, such as Nitrosospira, denitrification or reduction of nitrate ultimately to molecular nitrogen by denitrifying bacteria, such as Pseudomonas, dissimilatory nitrate reduction from nitrate to ammonia by many bacteria including Enterobacteria, and annamox or anaerobic ammonium oxidation for conversion of nitrite and ammonium ion directly to molecular nitrogen by certain Planctomycetota. In the nitrogen cycle, eukaryotes are involved only in the energy-consuming assimilatory nitrate reduction. More details of organism groups responsible for each transformation step can be viewed from Taxonomy mapping.

## Dissimilatory nitrate reduction, nitrate => ammonia (module M00530, complete in this genome)
(1) Nitrate => Nitrite. Nitrite + Acceptor + H2O <=> Nitrate + Reduced acceptor (R00798, EC 1.7.99.-). Catalysed by nitrate reductase / nitrite oxidoreductase, alpha subunit: CUC49_08010, CUC49_09105; nitrate reductase / nitrite oxidoreductase, beta subunit: narH (CUC49_08015), narH (CUC49_09100); nitrate reductase gamma subunit: narI (CUC49_08025), narI (CUC49_09090); nitrate reductase (cytochrome): CUC49_11595; nitrate reductase (cytochrome), electron transfer subunit: napB (CUC49_11580). Alternatively: Nitrate + Hydroquinone <=> Nitrite + Quinone + H2O (R09497, EC 1.7.5.1). Catalysed by nitrate reductase / nitrite oxidoreductase, alpha subunit: CUC49_08010, CUC49_09105; nitrate reductase / nitrite oxidoreductase, beta subunit: narH; nitrate reductase gamma subunit: narI. Alternatively: 2 Ferrocytochrome + Nitrate <=> 2 Ferricytochrome + Nitrite + H2O (R03071, EC 1.9.6.1). Catalysed by nitrate reductase (cytochrome): CUC49_11595.
(2) Nitrite => Ammonia. Ammonia + 3 NAD+ + 2 H2O <=> Nitrite + 3 NADH + 3 H+ (R00787, EC 1.7.1.15). Catalysed by nitrite reductase (NADH) large subunit: CUC49_17435; nitrite reductase (NADH) small subunit: nirD (CUC49_17440). Alternatively: Ammonia + 2 H2O + 6 Ferricytochrome c <=> Nitrite + 6 Ferrocytochrome c + 6 H+ (R05712, EC 1.7.2.2). Catalysed by nitrite reductase (cytochrome c-552): nrfA (CUC49_21090).

## Modules complete in this genome
Dissimilatory nitrate reduction, nitrate => ammonia (M00530)
